Pathway: Fluorobenzoate degradation - Burkholderia mallei 23344
KEGG pathway bmal00364
Organism: Burkholderia mallei 23344 (Prokaryotes > Bacteria > Betaproteobacteria > Burkholderia)
Projected from a reference pathway through KEGG orthologs, so not all of it need apply to this organism.
Class: Metabolism > Xenobiotics biodegradation and metabolism

Reactions
* 2-Fluorobenzoate => 2-Fluorocyclohexadiene-cis,cis-1,2-diol-1-carboxylate. 2-Fluorobenzoate + NADH + H+ + Oxygen <=> 2-Fluorocyclohexadiene-cis,cis-1,2-diol-1-carboxylate + NAD+ (R08100, EC 1.14.12.10). Catalysed by benzoate/toluate 1,2-dioxygenase subunit alpha: benA (DM55_3531); benzoate/toluate 1,2-dioxygenase subunit beta: benB (DM55_3532); benzoate/toluate 1,2-dioxygenase reductase component: benC (DM55_3533).
* 2-Fluorobenzoate => 6-Fluorocyclohexadiene-cis,cis-1,2-diol-1-carboxylate. 2-Fluorobenzoate + NADH + H+ + Oxygen <=> 6-Fluorocyclohexadiene-cis,cis-1,2-diol-1-carboxylate + NAD+ (R08101, EC 1.14.12.10). Catalysed by benzoate/toluate 1,2-dioxygenase subunit alpha: benA; benzoate/toluate 1,2-dioxygenase subunit beta: benB; benzoate/toluate 1,2-dioxygenase reductase component: benC.
* 3-Fluorocatechol => 2-Fluoro-cis,cis-muconate. 3-Fluorocatechol + Oxygen <=> 2-Fluoro-cis,cis-muconate (R08114, EC 1.13.11.1). Catalysed by catechol 1,2-dioxygenase: catA (DM55_3518).
* 5-Fluoromuconolactone => 2-Maleylacetate. 5-Fluoromuconolactone + H2O <=> 2-Maleylacetate + Hydrofluoric acid (R08120, EC 3.1.1.45). Catalysed by carboxymethylenebutenolidase: DM55_3414.
* 4-Fluorocatechol => 3-Fluoro-cis,cis-muconate. 4-Fluorocatechol + Oxygen <=> 3-Fluoro-cis,cis-muconate (R08115, EC 1.13.11.1). Catalysed by catechol 1,2-dioxygenase: catA.
* 3-Fluoro-cis,cis-muconate <=> 4-Fluoromuconolactone (R08116, EC 5.5.1.1). Catalysed by muconate cycloisomerase: DM55_3517.
* 4-Fluoromuconolactone => 2-Maleylacetate. 4-Fluoromuconolactone + H2O <=> 2-Maleylacetate + Hydrofluoric acid (R08121, EC 3.1.1.45). Catalysed by carboxymethylenebutenolidase: DM55_3414.
* 3-Fluorobenzoate => 3-Fluorocyclohexadiene-cis,cis-1,2-diol-1-carboxylate. 3-Fluorobenzoate + NADH + Oxygen + H+ <=> 3-Fluorocyclohexadiene-cis,cis-1,2-diol-1-carboxylate + NAD+ (R08108, EC 1.14.12.10). Catalysed by benzoate/toluate 1,2-dioxygenase subunit alpha: benA; benzoate/toluate 1,2-dioxygenase subunit beta: benB; benzoate/toluate 1,2-dioxygenase reductase component: benC.
* 3-Fluorocyclohexadiene-cis,cis-1,2-diol-1-carboxylate => 3-Fluorocatechol. 3-Fluorocyclohexadiene-cis,cis-1,2-diol-1-carboxylate + NAD+ <=> 3-Fluorocatechol + NADH + CO2 + H+ (R08111, EC 1.3.1.25). Catalysed by dihydroxycyclohexadiene carboxylate dehydrogenase: DM55_3534.
* 3-Fluorobenzoate => 5-Fluorocyclohexadiene-cis,cis-1,2-diol-1-carboxylate. 3-Fluorobenzoate + NADH + H+ + Oxygen <=> 5-Fluorocyclohexadiene-cis,cis-1,2-diol-1-carboxylate + NAD+ (R08109, EC 1.14.12.10). Catalysed by benzoate/toluate 1,2-dioxygenase subunit alpha: benA; benzoate/toluate 1,2-dioxygenase subunit beta: benB; benzoate/toluate 1,2-dioxygenase reductase component: benC.
* 5-Fluorocyclohexadiene-cis,cis-1,2-diol-1-carboxylate => 4-Fluorocatechol. 5-Fluorocyclohexadiene-cis,cis-1,2-diol-1-carboxylate + NAD+ <=> 4-Fluorocatechol + NADH + CO2 + H+ (R08112, EC 1.3.1.25). Catalysed by dihydroxycyclohexadiene carboxylate dehydrogenase: DM55_3534.
* 4-Fluorobenzoate => 4-Fluorocyclohexadiene-cis,cis-1,2-diol-1-carboxylate. 4-Fluorobenzoate + NADH + H+ + Oxygen <=> 4-Fluorocyclohexadiene-cis,cis-1,2-diol-1-carboxylate + NAD+ (R08110, EC 1.14.12.10). Catalysed by benzoate/toluate 1,2-dioxygenase subunit alpha: benA; benzoate/toluate 1,2-dioxygenase subunit beta: benB; benzoate/toluate 1,2-dioxygenase reductase component: benC.
* 4-Fluorocyclohexadiene-cis,cis-1,2-diol-1-carboxylate => 4-Fluorocatechol. 4-Fluorocyclohexadiene-cis,cis-1,2-diol-1-carboxylate + NAD+ <=> 4-Fluorocatechol + NADH + CO2 + H+ (R08113, EC 1.3.1.25). Catalysed by dihydroxycyclohexadiene carboxylate dehydrogenase: DM55_3534.
